Vitamin B6 metabolism in Listeria seeligeri serovar 1/2b (strain ATCC 35967 / DSM 20751 / CIP 100100 / SLCC 3954)
Subsystem of Path2Models BMID000000141175, a genome-scale metabolic model of Listeria seeligeri serovar 1/2b (strain ATCC 35967 / DSM 20751 / CIP 100100 / SLCC 3954). It holds 9 reactions and 5 genes.
The model assigns no subsystems; reactions are grouped by the KEGG pathway of their KEGG reaction, so a group may be only a fragment of its pathway. Arrows are two-way because the pipeline did not curate directions.

1. ATP:pyridoxal 5'-phosphotransferase (MNXR4534_i), EC 2.7.1.35
   H(+) + pyridoxamine 5'-phosphate(1-) + ADP ⇌ ATP + pyridoxaminium(1+)  (intracellular)
   Genes: pdxK [lse_0576]

2. pyridoxamine-5'-phosphate phosphohydrolase (MNXR3064_i), EC 3.1.3.74
   H2O + pyridoxamine 5'-phosphate(1-) ⇌ pyridoxaminium(1+) + phosphate  (intracellular)
   Genes: pdxK [lse_0576]

3. ATP:pyridoxine 5'-phosphotransferase (MNXR4539_i), EC 2.7.1.-, 2.7.1.35
   H(+) + pyridoxine 5'-phosphate(2-) + ADP ⇌ ATP + pyridoxine  (intracellular)
   Genes: pdxK [lse_0576]

4. pyridoxine-5'-phosphate phosphohydrolase (MNXR4141_i), EC 3.1.3.74
   H2O + pyridoxine 5'-phosphate(2-) ⇌ pyridoxine + phosphate  (intracellular)
   Genes: pdxK [lse_0576]

5. O-Phospho-4-hydroxy-L-threonine phospho-lyase (adding water) (MNXR239_i), EC 4.2.3.1
   H2O + 4-(phosphonooxy)-L-threonine ⇌ 4-hydroxy-L-threonine + phosphate  (intracellular)
   Genes: thrC [lse_2447]

6. O-Phospho-4-hydroxy-L-threonine:2-oxoglutarate aminotransferase (MNXR32039_i), EC 2.6.1.52
   2-oxoglutarate + 4-(phosphonooxy)-L-threonine ⇌ (R)-3-hydroxy-2-oxo-4-(phosphonatoooxy)butanoate + L-glutamate  (intracellular)
   Genes: serC [lse_2706]

7. Pyridoxal 5-phosphate synthase (MNXR60414_i), EC 4.3.3.6
   H(+) + pyridoxal 5'-phosphate + 3 H2O + L-glutamate + phosphate ⇌ D-ribulose 5-phosphate(2-) + L-glutamine zwitterion + D-glyceraldehyde 3-phosphate  (intracellular)
   Genes: pdxT [lse_2092] or pdxS [lse_2091]

8. ATP:pyridoxal 5'-phosphotransferase (MNXR4538_i), EC 2.7.1.35
   H(+) + pyridoxal 5'-phosphate + ADP ⇌ ATP + pyridoxal  (intracellular)
   Genes: pdxK [lse_0576]

9. pyridoxal-5'-phosphate phosphohydrolase (MNXR4543_i), EC 3.1.3.74
   pyridoxal + phosphate ⇌ pyridoxal 5'-phosphate + H2O  (intracellular)
   Genes: pdxK [lse_0576]